One subsystem of filtered-Reactions.tbl (DriesClose/Validation-PaRMMoSaHN), a genome-scale metabolic model of an organism or community that the file does not name: 35 reactions and 9 genes.

1. Acetyl-CoA:carbon-dioxide ligase (ADP-forming), EC 6.4.1.2
   ATP + H2CO3 + Acetyl-CoA -> Phosphate + H+ + ADP + Malonyl-CoA  (cytosol)
   Genes: EABAIN_04220 and EABAIN_04225
   KEGG R00742; MetaNetX MNXR95219

2. Malonyl-CoA:[acyl-carrier-protein] S-malonyltransferase, EC 2.3.1.39
   Malonyl-CoA + ACP -> CoA + Malonyl-acyl-carrierprotein-  (cytosol)
   Genes: EABAIN_03965 or EABAIN_04190
   KEGG R01626; MetaNetX MNXR101421

3. Octanoyl-[acyl-carrier protein]:malonyl-[acyl-carrier-protein] C-acyltransferase (decarboxylating), EC 2.3.1.180
   H+ + Octanoyl-ACP + Malonyl-acyl-carrierprotein- -> CO2 + 3-oxodecanoyl-acp + ACP  (cytosol)
   Genes: EABAIN_03965 or EABAIN_04180 or EABAIN_04200
   KEGG R04960; MetaNetX MNXR109251

4. (3R)-3-Hydroxydecanoyl-[acyl-carrier-protein]:NADP+ oxidoreductase, EC 2.3.1.86
   H+ + NADPH + 3-oxodecanoyl-acp -> NADP + (R)-3-Hydroxydecanoyl-[acyl-carrier protein]  (cytosol)
   Genes: EABAIN_03965
   KEGG R04534; MetaNetX MNXR94941

5. (3R)-3-Hydroxybutanoyl-[acyl-carrier-protein] hydro-lyase, EC 4.2.1.59, 4.2.1.58, 4.2.1.60, 4.2.1.61
   (R)-3-Hydroxydecanoyl-[acyl-carrier protein] <-> H2O + (2E)-Decenoyl-[acp]  (cytosol)
   Genes: EABAIN_02765 or EABAIN_03965 or EABAIN_04210
   KEGG R04535; MetaNetX MNXR94876

6. Decanoyl-[acyl-carrier protein]:malonyl-CoA C-acyltransferase(decarboxylating, oxoacyl- and enoyl-reducing), EC 1.3.1.9
   H+ + NADH + (2E)-Decenoyl-[acp] -> NAD + Decanoyl-ACP  (cytosol)
   Genes: EABAIN_02770 or EABAIN_03965
   KEGG R04961; MetaNetX MNXR109252

7. Decanoyl-[acyl-carrier protein]:malonyl-[acyl-carrier-protein] C-acyltransferase (decarboxylating), EC 2.3.1.180
   H+ + Decanoyl-ACP + Malonyl-acyl-carrierprotein- -> CO2 + 3-oxododecanoyl-acp + ACP  (cytosol)
   Genes: EABAIN_03965 or EABAIN_04180 or EABAIN_04200
   KEGG R04963; MetaNetX MNXR109254

8. (3R)-3-Hydroxydodecanoyl-[acyl-carrier-protein]:NADP+ oxidoreductase, EC 2.3.1.86
   NADP + D-3-Hydroxydodecanoyl-[acp] <-> H+ + NADPH + 3-oxododecanoyl-acp  (cytosol)
   Genes: EABAIN_03965
   KEGG R04964; MetaNetX MNXR94942

9. acetyl-CoA:[acyl-carrier-protein] S-acetyltransferase, EC 2.3.1.180
   Acetyl-CoA + ACP <-> CoA + Acetyl-ACP  (cytosol)
   Genes: EABAIN_03965 or EABAIN_04180
   KEGG R01624; MetaNetX MNXR95376

10. Acyl-[acyl-carrier-protein]:malonyl-[acyl-carrier-protein] C-acyltransferase (decarboxylating), EC 2.3.1.180
   H+ + Malonyl-acyl-carrierprotein- + Acetyl-ACP -> CO2 + Acetoacetyl-ACP + ACP  (cytosol)
   Genes: EABAIN_03965 or EABAIN_04180 or EABAIN_04200
   KEGG R04355; MetaNetX MNXR100912

11. (3R)-3-Hydroxybutanoyl-[acyl-carrier protein]:NADP+ oxidoreductase, EC 2.3.1.86
   NADP + (R)-3-Hydroxybutanoyl-[acyl-carrier protein] <-> H+ + NADPH + Acetoacetyl-ACP  (cytosol)
   Genes: EABAIN_03965
   KEGG R04533; MetaNetX MNXR94951

12. Decanoyl-[acyl-carrier protein]:malonyl-CoA C-acyltransferase(decarboxylating, oxoacyl- and enoyl-reducing and thioester-hydrolysing), EC 1.3.1.39, 1.3.1.10
   H+ + NADPH + (2E)-Decenoyl-[acp] -> NADP + Decanoyl-ACP  (cytosol)
   Genes: EABAIN_02770 or EABAIN_03965
   KEGG R04962; MetaNetX MNXR109253

13. Tetradecanoyl-[acyl-carrier protein]:malonyl-[acyl-carrier-protein] C-acyltransferase (decarboxylating), EC 2.3.1.180
   H+ + Myristoyl-ACP + Malonyl-acyl-carrierprotein- -> CO2 + 3-oxohexadecanoyl-acp + ACP  (cytosol)
   Genes: EABAIN_03965 or EABAIN_04180 or EABAIN_04200
   KEGG R04968; MetaNetX MNXR109257

14. (3R)-3-Hydroxypalmitoyl-[acyl-carrier-protein]:NADP+ oxidoreductase, EC 2.3.1.86
   NADP + R-3-hydroxypalmitoyl-acyl-carrierprotein- <-> H+ + NADPH + 3-oxohexadecanoyl-acp  (cytosol)
   Genes: EABAIN_03965
   KEGG R04543; MetaNetX MNXR94946

15. dodecanoyl-[acyl-carrier-protein]:malonyl-[acyl-carrier-protein] C-acyltransferase (decarboxylating), EC 2.3.1.180
   H+ + Dodecanoyl-ACP + Malonyl-acyl-carrierprotein- -> CO2 + 3-oxotetradecanoyl-acp + ACP  (cytosol)
   Genes: EABAIN_03965 or EABAIN_04180 or EABAIN_04200
   KEGG R04726; MetaNetX MNXR109082

16. (3R)-3-Hydroxytetradecanoyl-[acyl-carrier-protein]:NADP+ oxidoreductase, EC 2.3.1.86
   NADP + HMA <-> H+ + NADPH + 3-oxotetradecanoyl-acp  (cytosol)
   Genes: EABAIN_03965
   KEGG R04566; MetaNetX MNXR94944

17. butyryl-[acyl-carrier protein]:malonyl-[acyl-carrier-protein] C-acyltransferase (decarboxylating), EC 2.3.1.180
   H+ + Butyryl-ACP + Malonyl-acyl-carrierprotein- -> CO2 + 3-Oxohexanoyl-[acp] + ACP  (cytosol)
   Genes: EABAIN_03965 or EABAIN_04180 or EABAIN_04200
   KEGG R04952; MetaNetX MNXR109245

18. (3R)-3-Hydroxyhexanoyl-[acyl-carrier-protein]:NADP+ oxidoreductase, EC 2.3.1.86
   NADP + D-3-Hydroxyhexanoyl-[acp] <-> H+ + NADPH + 3-Oxohexanoyl-[acp]  (cytosol)
   Genes: EABAIN_03965
   KEGG R04953; MetaNetX MNXR94952

19. hexanoyl-[acyl-carrier protein]:malonyl-[acyl-carrier-protein] C-acyltransferase (decarboxylating), EC 2.3.1.180
   H+ + Hexanoyl-ACP + Malonyl-acyl-carrierprotein- -> CO2 + 3-oxooctanoyl-acp + ACP  (cytosol)
   Genes: EABAIN_03965 or EABAIN_04180 or EABAIN_04200
   KEGG R04957; MetaNetX MNXR109248

20. (3R)-3-Hydroxyoctanoyl-[acyl-carrier-protein]:NADP+ oxidoreductase, EC 2.3.1.86
   NADP + (R)-3-Hydroxyoctanoyl-[acyl-carrier protein] <-> H+ + NADPH + 3-oxooctanoyl-acp  (cytosol)
   Genes: EABAIN_03965
   KEGG R04536; MetaNetX MNXR94953

21. Butyryl-[acyl-carrier protein]:malonyl-CoA C-acyltransferase(decarboxylating, oxoacyl- and enoyl-reducing), EC 1.3.1.9
   H+ + NADH + But-2-enoyl-[acyl-carrier protein] -> NAD + Butyryl-ACP  (cytosol)
   Genes: EABAIN_02770 or EABAIN_03965
   KEGG R04429; MetaNetX MNXR108883

22. Dodecanoyl-[acyl-carrier protein]:malonyl-CoA C-acyltransferase(decarboxylating, oxoacyl- and enoyl-reducing), EC 1.3.1.9
   H+ + NADH + (2E)-Dodecenoyl-[acp] -> NAD + Dodecanoyl-ACP  (cytosol)
   Genes: EABAIN_02770 or EABAIN_03965
   KEGG R04724; MetaNetX MNXR109080

23. (3R)-3-Hydroxybutanoyl-[acyl-carrier-protein] hydro-lyase, EC 4.2.1.59, 4.2.1.58, 4.2.1.60, 4.2.1.61
   D-3-Hydroxyhexanoyl-[acp] <-> H2O + (2E)-Hexenoyl-[acp]  (cytosol)
   Genes: EABAIN_02765 or EABAIN_03965 or EABAIN_04210
   KEGG R04954; MetaNetX MNXR94887

24. Hexanoyl-[acyl-carrier protein]:malonyl-CoA C-acyltransferase(decarboxylating, oxoacyl- and enoyl-reducing), EC 1.3.1.9
   H+ + NADH + (2E)-Hexenoyl-[acp] -> NAD + Hexanoyl-ACP  (cytosol)
   Genes: EABAIN_02770 or EABAIN_03965
   KEGG R04955; MetaNetX MNXR109246

25. Hexanoyl-[acyl-carrier protein]:oxoacyl- and enoyl-reducing and thioester-hydrolysing), EC 1.3.1.10, 1.3.1.104, 1.3.1.39
   H+ + NADPH + (2E)-Hexenoyl-[acp] -> NADP + Hexanoyl-ACP  (cytosol)
   Genes: EABAIN_02770 or EABAIN_03965
   KEGG R04956; MetaNetX MNXR109247

26. (3R)-3-Hydroxypalmitoyl-[acyl-carrier-protein] hydro-lyase, EC 4.2.1.59, 4.2.1.58, 4.2.1.60, 4.2.1.61
   R-3-hydroxypalmitoyl-acyl-carrierprotein- <-> H2O + (2E)-Hexadecenoyl-[acp]  (cytosol)
   Genes: EABAIN_02765 or EABAIN_03965 or EABAIN_04210
   KEGG R04544; MetaNetX MNXR94881

27. Hexadecanoyl-[acyl-carrier protein]:malonyl-CoA C-acyltransferase(decarboxylating, oxoacyl- and enoyl-reducing), EC 1.3.1.9
   H+ + NADH + (2E)-Hexadecenoyl-[acp] -> NAD + hexadecanoyl-acp  (cytosol)
   Genes: EABAIN_02770 or EABAIN_03965
   KEGG R04969; MetaNetX MNXR109258

28. Hexadecanoyl-[acyl-carrier protein:malonyl-CoA C-acyltransferase(decarboxylating, oxoacyl- and enoyl-reducing and thioester-hydrolysing), EC 1.3.1.39, 1.3.1.10
   H+ + NADPH + (2E)-Hexadecenoyl-[acp] -> NADP + hexadecanoyl-acp  (cytosol)
   Genes: EABAIN_02770 or EABAIN_03965
   KEGG R04970; MetaNetX MNXR109259

29. (3R)-3-Hydroxybutanoyl-[acyl-carrier-protein] hydro-lyase, EC 4.2.1.59, 4.2.1.58, 4.2.1.60, 4.2.1.61
   (R)-3-Hydroxyoctanoyl-[acyl-carrier protein] -> H2O + (2E)-Octenoyl-[acp]  (cytosol)
   Genes: EABAIN_02765 or EABAIN_03965 or EABAIN_04210
   KEGG R04537; MetaNetX MNXR94888

30. Octanoyl-[acyl-carrier protein]:malonyl-CoA C-acyltransferase(decarboxylating, oxoacyl- and enoyl-reducing), EC 1.3.1.9
   H+ + NADH + (2E)-Octenoyl-[acp] -> NAD + Octanoyl-ACP  (cytosol)
   Genes: EABAIN_02770 or EABAIN_03965
   KEGG R04958; MetaNetX MNXR109249

31. Octanoyl-[acyl-carrier protein]:malonyl-CoA C-acyltransferase(decarboxylating, oxoacyl- and enoyl-reducing and thioester-hydrolysing), EC 1.3.1.10, 1.3.1.104, 1.3.1.39
   H+ + NADPH + (2E)-Octenoyl-[acp] -> NADP + Octanoyl-ACP  (cytosol)
   Genes: EABAIN_02770 or EABAIN_03965
   KEGG R04959; MetaNetX MNXR109250

32. (3R)-3-Hydroxypalmitoyl-[acyl-carrier-protein] hydro-lyase, EC 4.2.1.59, 4.2.1.58, 4.2.1.60, 4.2.1.61
   HMA <-> H2O + (2E)-Tetradecenoyl-[acp]  (cytosol)
   Genes: EABAIN_02765 or EABAIN_03965 or EABAIN_04210
   KEGG R04568; MetaNetX MNXR94879

33. Tetradecanoyl-[acyl-carrier protein]:malonyl-CoA C-acyltransferase(decarboxylating, oxoacyl- and enoyl-reducing), EC 1.3.1.9
   H+ + NADH + (2E)-Tetradecenoyl-[acp] -> NAD + Myristoyl-ACP  (cytosol)
   Genes: EABAIN_02770 or EABAIN_03965
   KEGG R04966; MetaNetX MNXR109255

34. Tetradecanoyl-[acyl-carrier protein]:malonyl-CoA C-acyltransferase(decarboxylating, oxoacyl- and enoyl-reducing and thioester-hydrolysing), EC 1.3.1.39, 1.3.1.10
   H+ + NADPH + (2E)-Tetradecenoyl-[acp] -> NADP + Myristoyl-ACP  (cytosol)
   Genes: EABAIN_02770 or EABAIN_03965
   KEGG R04967; MetaNetX MNXR109256

35. Dodecanoyl-[acyl-carrier protein]: malonyl-CoA C-acyltransferase(decarboxylating, oxoacyl- and enoyl-reducing and thioester-hydrolysing), EC 1.3.1.10, 1.3.1.104, 1.3.1.39
   H+ + NADPH + (2E)-Dodecenoyl-[acp] -> NADP + Dodecanoyl-ACP  (cytosol)
   Genes: EABAIN_02770 or EABAIN_03965
   KEGG R04725; MetaNetX MNXR109081

Genes: EABAIN_04220, EABAIN_04225, EABAIN_02770, EABAIN_03965, EABAIN_02765, EABAIN_04210, EABAIN_04180, EABAIN_04200, EABAIN_04190

Subsystem: fatty acid biosynthesis initiation (type I)